A KEGG organism pathway
Organism: Chlamydia trachomatis RC-J/966 (Prokaryotes > Bacteria > Chlamydiota > Chlamydia)
Derived from the reference map by orthology, which does not show that the pathway is active here.

Reaction sequence 1
(1) Pyruvate + Thiamin diphosphate => 2-(alpha-Hydroxyethyl)thiamine diphosphate. Pyruvate + Thiamin diphosphate <=> 2-(alpha-Hydroxyethyl)thiamine diphosphate + CO2 (R00014, EC 1.2.4.1). Catalysed by pyruvate dehydrogenase E1 component subunit alpha: CTRC966_01270; pyruvate dehydrogenase E1 component subunit beta: CTRC966_01275.
(2) 2-(alpha-Hydroxyethyl)thiamine diphosphate + Enzyme N6-(lipoyl)lysine <=> [Dihydrolipoyllysine-residue acetyltransferase] S-acetyldihydrolipoyllysine + Thiamin diphosphate (R03270, EC 1.2.4.1). Catalysed by pyruvate dehydrogenase E1 component subunit alpha: CTRC966_01270; pyruvate dehydrogenase E1 component subunit beta: CTRC966_01275.
(3) [Dihydrolipoyllysine-residue acetyltransferase] S-acetyldihydrolipoyllysine <=> Acetyl-CoA + Enzyme N6-(dihydrolipoyl)lysine. Acetyl-CoA + Enzyme N6-(dihydrolipoyl)lysine <=> CoA + [Dihydrolipoyllysine-residue acetyltransferase] S-acetyldihydrolipoyllysine (R02569, EC 2.3.1.12). Catalysed by pyruvate dehydrogenase E2 component (dihydrolipoyllysine-residue acetyltransferase): CTRC966_01280.
Alternative to steps 1-3: Pyruvate => Acetyl-CoA. Pyruvate + CoA + NAD+ <=> Acetyl-CoA + CO2 + NADH + H+ (R00209, EC 1.2.1.104). Catalysed by pyruvate dehydrogenase E1 component subunit alpha: CTRC966_01270; pyruvate dehydrogenase E1 component subunit beta: CTRC966_01275; dihydrolipoyl dehydrogenase: CTRC966_02930; pyruvate dehydrogenase E2 component (dihydrolipoyllysine-residue acetyltransferase): CTRC966_01280.
(4) Enzyme N6-(dihydrolipoyl)lysine <=> Enzyme N6-(lipoyl)lysine. Enzyme N6-(dihydrolipoyl)lysine + NAD+ <=> Enzyme N6-(lipoyl)lysine + NADH + H+ (R07618, EC 1.8.1.4). Catalysed by dihydrolipoyl dehydrogenase: CTRC966_02930.

Reaction sequence 2 (genes listed for only part of it)
(1) 2-Oxoglutarate + Enzyme N6-(lipoyl)lysine => [Dihydrolipoyllysine-residue succinyltransferase] S-succinyldihydrolipoyllysine. 2-Oxoglutarate + Thiamin diphosphate <=> 3-Carboxy-1-hydroxypropyl-ThPP + CO2 (R00621, EC 1.2.4.2). Catalysed by 2-oxoglutarate dehydrogenase E1 component: sucA (CTRC966_00295). Then: 3-Carboxy-1-hydroxypropyl-ThPP + Enzyme N6-(lipoyl)lysine <=> [Dihydrolipoyllysine-residue succinyltransferase] S-succinyldihydrolipoyllysine + Thiamin diphosphate (R03316, EC 1.2.4.2). Catalysed by 2-oxoglutarate dehydrogenase E1 component: sucA. Alternatively: 2-Oxoglutarate + Enzyme N6-(lipoyl)lysine <=> [Dihydrolipoyllysine-residue succinyltransferase] S-succinyldihydrolipoyllysine + CO2 (R01700, EC 1.2.4.2). Catalysed by 2-oxoglutarate dehydrogenase E1 component: sucA.
(2) [Dihydrolipoyllysine-residue succinyltransferase] S-succinyldihydrolipoyllysine <=> Succinyl-CoA + Enzyme N6-(dihydrolipoyl)lysine. Succinyl-CoA + Enzyme N6-(dihydrolipoyl)lysine <=> CoA + [Dihydrolipoyllysine-residue succinyltransferase] S-succinyldihydrolipoyllysine (R02570, EC 2.3.1.61). Catalysed by 2-oxoglutarate dehydrogenase E2 component (dihydrolipoamide succinyltransferase): CTRC966_00300, CTRC966_02085.
(3) Enzyme N6-(dihydrolipoyl)lysine <=> Enzyme N6-(lipoyl)lysine. Reaction R07618 (CTRC966_02930), as in step 4 of reaction sequence 1.
(4) Succinyl-CoA <=> Succinate. ATP + Succinate + CoA <=> ADP + Orthophosphate + Succinyl-CoA (R00405, EC 6.2.1.5). Catalysed by succinyl-CoA synthetase alpha subunit: CTRC966_04390; succinyl-CoA synthetase beta subunit: sucC (CTRC966_04385).
(5) Succinate <=> Fumarate. Quinone + Succinate <=> Hydroquinone + Fumarate (R02164, EC 1.3.5.1). Catalysed by succinate dehydrogenase flavoprotein subunit: sdhA (CTRC966_03110); succinate dehydrogenase iron-sulfur subunit: sdhB (CTRC966_03105); succinate dehydrogenase cytochrome b subunit: CTRC966_03115.
(6) Fumarate <=> (S)-Malate. Reaction R01082. No gene is listed for this step.
(7) (S)-Malate <=> Oxaloacetate. (S)-Malate + NAD+ <=> Oxaloacetate + NADH + H+ (R00342, EC 1.1.1.37). Catalysed by malate dehydrogenase: CTRC966_01965.

Further reactions
Oxaloacetate => Phosphoenolpyruvate. GTP + Oxaloacetate <=> GDP + Phosphoenolpyruvate + CO2 (R00431, EC 4.1.1.32). Catalysed by phosphoenolpyruvate carboxykinase (GTP): CTRC966_03755.
Oxaloacetate => Phosphoenolpyruvate. ITP + Oxaloacetate <=> IDP + Phosphoenolpyruvate + CO2 (R00726, EC 4.1.1.32). Catalysed by phosphoenolpyruvate carboxykinase (GTP): CTRC966_03755.

Compounds on the reference map, across all species
Pyruvate; Acetyl-CoA; 2-Oxoglutarate; Oxaloacetate; Succinate; Thiamin diphosphate; Phosphoenolpyruvate; Succinyl-CoA; Fumarate; (S)-Malate; Citrate; Isocitrate; cis-Aconitate; 2-(alpha-Hydroxyethyl)thiamine diphosphate; Oxalosuccinate; 3-Carboxy-1-hydroxypropyl-ThPP; Enzyme N6-(lipoyl)lysine; Enzyme N6-(dihydrolipoyl)lysine; [Dihydrolipoyllysine-residue succinyltransferase] S-succinyldihydrolipoyllysine; [Dihydrolipoyllysine-residue acetyltransferase] S-acetyldihydrolipoyllysine

This pathway is Citrate cycle (TCA cycle) - Chlamydia trachomatis RC-J/966.
KEGG pathway ctmj00020
Class: Metabolism > Carbohydrate metabolism

The citrate cycle (TCA cycle, Krebs cycle) is an important aerobic pathway for the final steps of the oxidation of carbohydrates and fatty acids. The cycle starts with acetyl-CoA, the activated form of acetate, derived from glycolysis and pyruvate oxidation for carbohydrates and from beta oxidation of fatty acids. The two-carbon acetyl group in acetyl-CoA is transferred to the four-carbon compound of oxaloacetate to form the six-carbon compound of citrate. In a series of reactions two carbons in citrate are oxidized to CO2 and the reaction pathway supplies NADH for use in the oxidative phosphorylation and other metabolic processes. The pathway also supplies important precursor metabolites including 2-oxoglutarate. At the end of the cycle the remaining four-carbon part is transformed back to oxaloacetate. According to the genome sequence data, many organisms seem to lack genes for the full cycle, but contain genes for specific segments.

Modules complete in this genome
Pyruvate oxidation, pyruvate => acetyl-CoA (M00307)

Related pathways
Glycolysis / Gluconeogenesis; Fatty acid biosynthesis; Oxidative phosphorylation; Alanine, aspartate and glutamate metabolism; Valine, leucine and isoleucine degradation; D-Amino acid metabolism; Glyoxylate and dicarboxylate metabolism
